Carotenoid biosynthesis in Acetobacter pasteurianus IFO 3283-03
Subsystem of Path2Models BMID000000141251, a genome-scale metabolic model of Acetobacter pasteurianus IFO 3283-03. It holds 3 reactions and 2 genes.
The model assigns no subsystems; reactions are grouped by the KEGG pathway of their KEGG reaction, so a group may be only a fragment of its pathway. Arrows are two-way because the pipeline did not curate directions.

1. Geranylgeranyl-diphosphate:geranylgeranyl-diphosphate geranylgeranyltransferase, EC 2.5.1.32, 2.5.1.99
   2 Geranylgeranyl diphosphate ⇌ diphosphate(3-) + (1R,2R,3R)-prephytoene diphosphate  (intracellular)
   Genes: APA03_01970 or APA03_17430

2. prephytoene diphosphate:geranylgeranyl-diphosphate geranylgeranyltransferase, EC 2.5.1.32
   diphosphate(3-) + 15-cis-phytoene ⇌ (1R,2R,3R)-prephytoene diphosphate  (intracellular)
   Genes: APA03_01970 or APA03_17430

3. prephytoene diphosphate:geranylgeranyl-diphosphate geranylgeranyltransferase, EC 2.5.1.32, 2.5.1.99
   diphosphate(3-) + all-trans-phytoene ⇌ (1R,2R,3R)-prephytoene diphosphate  (intracellular)
   Genes: APA03_01970 or APA03_17430

Genes: APA03_01970, APA03_17430